One subsystem of Model Exported from COBRA Toolbox (hongzhonglu/yeast_GEM_multi_omics_analysis), a genome-scale metabolic model of Saccharomyces cerevisiae S288C: 184 reactions and 74 genes.

- ATP + H2O => ADP + H+ + phosphate in the cytoplasm. ATPase, cytosolic, encoded by (PMP1 and PMP2 and PMA1) or (PMP1 and PMP2 and PMA2) or YND1.
- (R,R)-2,3-butanediol (s_0035) <=> (R,R)-2,3-butanediol (s_0036) in the cytoplasm. (R,R)-butanediol transport, no gene assigned.
- 2-methylbutyl acetate (s_0172) => 2-methylbutyl acetate (s_0173) in the cytoplasm. 2-methylbutyl transport, no gene assigned.
- 5-formyltetrahydrofolic acid (s_0320) <=> 5-formyltetrahydrofolic acid (s_0319) in the cytoplasm. 5-formyltetrahydrofolic acid transport, no gene assigned.
- ethyl acetate (s_0685) => ethyl acetate (s_0686) in the cytoplasm. acetic ester transport, no gene assigned.
- ammonium (s_0420) <=> ammonium (s_0419) in the cytoplasm. ammonia transport, encoded by ATO3 or MEP1 or MEP2 or MEP3.
- biotin (s_0452) + H+ (s_0796) => biotin (s_0451) + H+ (s_0794) in the cytoplasm. biotin uptake, encoded by VHT1.
- D-fructose (s_0554) => D-fructose (s_0553) in the cytoplasm. D-fructose transport, encoded by HXT15 or HXT7 or HXT6 or HXT3 or HXT13 or HXT10 or HXT4 or HXT1 or HXT5 or HXT8 or HXT9 or HXT16 or HXT2 or HXT17 or HXT11. equation curated (Issue #332)
- D-galactose (s_0559) + H+ (s_0796) => D-galactose (s_0558) + H+ (s_0794) in the cytoplasm. D-galactose transport, encoded by HXT10 or HXT9 or GAL2 or HXT14 or HXT11.
- D-mannose (s_0572) + H+ (s_0796) => D-mannose (s_0571) + H+ (s_0794) in the cytoplasm. D-mannose transport, encoded by HXT15 or HXT7 or HXT1 or HXT6 or HXT3 or HXT13 or HXT10 or HXT5 or HXT8 or HXT9 or HXT16 or HXT17 or HXT11.
- ethanolamine (s_0684) <=> ethanolamine (s_0683) in the cytoplasm. ethanolamine transport, encoded by HNM1.
- folate (s_0720) <=> folate (s_0719) in the cytoplasm. folic acid transport, no gene assigned.
- D-glucose (s_0565) => D-glucose (s_0563) in the cytoplasm. glucose transport, encoded by HXT15 or MPH2 or HXT7 or HXT6 or HXT3 or STL1 or HXT13 or HXT10 or HXT4 or HXT1 or HXT5 or HXT8 or HXT9 or HXT16 or MPH3 or GAL2 or HXT2 or HXT17 or HXT11 or CIN10.
- glutathione (s_0751) => glutathione (s_0750) in the cytoplasm. glutathione transport, encoded by OPT1.
- glycerol (s_0766) + H+ (s_0796) => glycerol (s_0765) + H+ (s_0794) in the cytoplasm. glycerol transport, encoded by STL1 or GUP1 or GUP2.
- iron(2+) (s_0925) => iron(2+) (s_0924) in the cytoplasm. iron (II) transport, encoded by FET4 or FET3.
- isoamyl acetate (s_0927) => isoamyl acetate (s_0928) in the cytoplasm. isoamyl acetate transport, no gene assigned.
- isobutyl acetate (s_0935) => isobutyl acetate (s_0936) in the cytoplasm. isobutyl acetate transport, no gene assigned.
- H+ (s_0796) + L-arginine (s_0966) <=> H+ (s_0794) + L-arginine (s_0965) in the cytoplasm. L-arganine transport, encoded by CAN1 or GAP1 or ALP1.
- H+ (s_0796) + L-asparagine (s_0970) <=> H+ (s_0794) + L-asparagine (s_0969) in the cytoplasm. L-asparagine transport, encoded by AGP1 or GNP1 or GAP1 or DIP5.
- H+ (s_0796) + L-cysteine (s_0982) <=> H+ (s_0794) + L-cysteine (s_0981) in the cytoplasm. L-cystine transport, encoded by BAP2 or TAT1 or AGP1 or BAP3 or GNP1 or GAP1 or TAT2.
- H+ (s_0796) + L-glutamine (s_1000) <=> H+ (s_0794) + L-glutamine (s_0999) in the cytoplasm. L-glutamine transport, encoded by AGP1 or GNP1 or GAP1 or DIP5.
- H+ (s_0796) + L-histidine (s_1007) <=> H+ (s_0794) + L-histidine (s_1006) in the cytoplasm. L-histidine transport, encoded by TAT1 or HIP1 or GAP1.
- H+ (s_0796) + L-isoleucine (s_1017) <=> H+ (s_0794) + L-isoleucine (s_1016) in the cytoplasm. L-isoleucine transport, encoded by BAP2 or TAT1 or AGP1 or BAP3 or GAP1.
- H+ (s_0796) + L-leucine (s_1022) <=> H+ (s_0794) + L-leucine (s_1021) in the cytoplasm. L-leucine transport, encoded by BAP2 or TAT1 or AGP1 or BAP3 or GNP1 or GAP1.
- H+ (s_0796) + L-lysine (s_1026) <=> H+ (s_0794) + L-lysine (s_1025) in the cytoplasm. L-lysine transport, encoded by GAP1 or LYP1.
- H+ (s_0796) + L-methionine (s_1030) <=> H+ (s_0794) + L-methionine (s_1029) in the cytoplasm. L-methionine transport, encoded by BAP2 or AGP1 or BAP3 or GNP1 or MUP1 or MUP3 or GAP1.
- H+ (s_0796) + L-phenylalanine (s_1033) <=> H+ (s_0794) + L-phenylalanine (s_1032) in the cytoplasm. L-phenylalanine transport, encoded by BAP2 or AGP1 or BAP3 or GAP1 or TAT2.
- H+ (s_0796) + L-serine (s_1041) <=> H+ (s_0794) + L-serine (s_1039) in the cytoplasm. L-serine transport, encoded by AGP1 or GNP1 or AGP3 or GAP1 or DIP5 or TMS1.
- H+ (s_0796) + L-threonine (s_1046) <=> H+ (s_0794) + L-threonine (s_1045) in the cytoplasm. L-threonine transport, encoded by AGP1 or GNP1 or GAP1.
- H+ (s_0796) + L-tryptophan (s_1049) <=> H+ (s_0794) + L-tryptophan (s_1048) in the cytoplasm. L-tryptophan transport, encoded by BAP2 or TAT1 or BAP3 or GAP1 or TAT2.
- H+ (s_0796) + L-tyrosine (s_1052) <=> H+ (s_0794) + L-tyrosine (s_1051) in the cytoplasm. L-tyrosine transport, encoded by BAP2 or TAT1 or AGP1 or BAP3 or GAP1 or TAT2.
- H+ (s_0796) + L-valine (s_1057) <=> H+ (s_0794) + L-valine (s_1056) in the cytoplasm. L-valine transport, encoded by BAP2 or TAT1 or AGP1 or BAP3 or GAP1.
- nicotinate (s_1220) <=> nicotinate (s_1219) in the cytoplasm. nicotinate transport, encoded by TNA1.
- phenethyl acetate (s_1316) => phenethyl acetate (s_1317) in the cytoplasm. phenethyl acetate transport, no gene assigned.
- H+ (s_0796) + phosphate (s_1324) <=> H+ (s_0794) + phosphate (s_1322) in the cytoplasm. phosphate transport, encoded by PHO89 or PHO87 or PHO90 or PHO84 or PHO91.
- H+ (s_0796) + potassium (s_1374) <=> H+ (s_0794) + potassium (s_1373) in the cytoplasm. potassium transport, encoded by NHX1 or TRK1.
- H+ (s_0796) + sodium (s_1437) <=> H+ (s_0794) + sodium (s_1438) in the cytoplasm. sodium proton antiporter, encoded by NHX1 or NHA1.
- sulphate (s_1468) => sulphate (s_1467) in the cytoplasm. sulfate uniport, encoded by SUL1 or SUL2.
- taurine (s_1471) <=> taurine (s_1472) in the cytoplasm. taurine transport, no gene assigned.
- H2O (s_0805) <=> H2O (s_0803) in the cytoplasm. water diffusion, encoded by AQY2 or AQY1.
- 2-isopropylmalate (s_0162) <=> 2-isopropylmalate (s_0163) in the cytoplasm. 2-isopropylmalate transport, no gene assigned.
- 2-methylbutanol (s_0169) <=> 2-methylbutanol (s_0170) in the cytoplasm. 2-methyl-1-butanol transport, no gene assigned.
- 2-methylbutanal (s_0166) <=> 2-methylbutanal (s_0167) in the cytoplasm. 2-methylbutanal transport, no gene assigned.
- isobutyraldehyde (s_0937) <=> isobutyraldehyde (s_0938) in the cytoplasm. 2-methylpropanal transport, no gene assigned.
- 2-phenylethanol (s_0186) <=> 2-phenylethanol (s_0185) in the cytoplasm. 2-phenylethanol transport, no gene assigned.
- (S)-3-methyl-2-oxopentanoate (s_0058) <=> (S)-3-methyl-2-oxopentanoate (s_0056) in the cytoplasm. 3-methyl-oxopentanoate trasport, no gene assigned.
- 3-methylbutanal (s_0234) <=> 3-methylbutanal (s_0235) in the cytoplasm. 3-methylbutanal transport, no gene assigned. MetaNetX ID curated (PR #220)
- 4-aminobenzoate (s_0271) <=> 4-aminobenzoate (s_0272) in the cytoplasm. 4-aminobenzoate transport, no gene assigned.
- 7,8-diaminononanoate (s_0342) <=> 7,8-diaminononanoate (s_0341) in the cytoplasm. 7,8-diaminononanoate transport, no gene assigned.
- acetaldehyde (s_0360) <=> acetaldehyde (s_0359) in the cytoplasm. acetaldehyde transport, no gene assigned.
- citrate (s_0523) <=> citrate (s_0522) in the cytoplasm. citrate transport, no gene assigned.
- carbon dioxide (s_0456) <=> carbon dioxide (s_0458) in the cytoplasm. CO2 transport, no gene assigned.
- alpha-D-glucosamine 6-phosphate (s_0413) <=> alpha-D-glucosamine 6-phosphate (s_0412) in the cytoplasm. D-glucosamine 6-phosphate uniport, no gene assigned.
- 2'-deoxyadenosine (s_0133) => 2'-deoxyadenosine (s_0132) in the cytoplasm. deoxyadenosine transport, no gene assigned.
- deoxycytidine (s_0611) => deoxycytidine (s_0610) in the cytoplasm. deoxycytidine transport, no gene assigned.
- 2'-deoxyguanosine (s_0135) => 2'-deoxyguanosine (s_0134) in the cytoplasm. deoxyguanosine transport, no gene assigned.
- 2'-deoxyinosine (s_0137) => 2'-deoxyinosine (s_0136) in the cytoplasm. deoxyinosine transport, no gene assigned.
- dTTP (s_0651) <=> dTTP (s_0650) in the cytoplasm. dTTP uniport, no gene assigned.
- ethanol (s_0680) <=> ethanol (s_0681) in the cytoplasm. ethanol transport, no gene assigned.
- myristate (s_1163) <=> myristate (s_1161) in the cytoplasm. myristate (n-C14:0) transport, no gene assigned.
- fumarate (s_0726) <=> fumarate (s_0725) in the cytoplasm. formate transport, no gene assigned.
- glycolaldehyde (s_0776) <=> glycolaldehyde (s_0775) in the cytoplasm. glycoaldehyde transport, no gene assigned.
- guanosine (s_0791) => guanosine (s_0790) in the cytoplasm. guanosine transport, no gene assigned.
- H+ (s_0796) => H+ (s_0794) in the cytoplasm. H+ diffusion, no gene assigned.
- hypoxanthine (s_0844) <=> hypoxanthine (s_0843) in the cytoplasm. hypoxanthine transport, no gene assigned.
- indol-3-ylacetaldehyde (s_0850) <=> indol-3-ylacetaldehyde (s_0851) in the cytoplasm. indole-3-acetaldehyde transport, no gene assigned.
- inosine (s_0857) => inosine (s_0856) in the cytoplasm. inosine transport, no gene assigned.
- isoamylol (s_0929) <=> isoamylol (s_0930) in the cytoplasm. isoamyl alcohol transport, no gene assigned.
- isobutanol (s_0932) <=> isobutanol (s_0933) in the cytoplasm. isobutyl alcohol transport, no gene assigned.
- L-arabinitol (s_0962) <=> L-arabinitol (s_0961) in the cytoplasm. L-arabinitol transport, no gene assigned.
- L-homoserine (s_1015) <=> L-homoserine (s_1014) in the cytoplasm. L-homoserine transport, no gene assigned.
- (S)-malate (s_0067) <=> (S)-malate (s_0066) in the cytoplasm. L-malate transport, no gene assigned.
- (S)-malate (s_0067) + 2-oxoglutarate (s_0180) <=> (S)-malate (s_0066) + 2-oxoglutarate (s_0181) in the cytoplasm. alpha-ketoglutarate/malate transporter, no gene assigned.
- 2-oxoglutarate (s_0181) <=> 2-oxoglutarate (s_0180) in the cytoplasm. 2-oxoglutarate transport, no gene assigned.
- L-sorbose (s_1044) <=> L-sorbose (s_1043) in the cytoplasm. L-sorbose transport, encoded by HXT15 or HXT7 or HXT6 or HXT3 or HXT13 or HXT10 or HXT4 or HXT5 or HXT8 or HXT9 or HXT16 or HXT17 or HXT11.
- NMN (s_1225) => NMN (s_1224) in the cytoplasm. NMN transport, no gene assigned.
- oxygen (s_1277) <=> oxygen (s_1275) in the cytoplasm. O2 transport, no gene assigned.
- oxaloacetate (s_1271) <=> oxaloacetate (s_1272) in the cytoplasm. oxaloacetate transport, no gene assigned.
- glutathione disulfide (s_0755) => glutathione disulfide (s_0754) in the cytoplasm. oxidized glutathione uniport, encoded by OPT1.
- adenosine 3',5'-bismonophosphate (s_0391) <=> adenosine 3',5'-bismonophosphate (s_0390) in the cytoplasm. PAP uniport, no gene assigned.
- phenylacetaldehyde (s_1318) <=> phenylacetaldehyde (s_1319) in the cytoplasm. phenylacetaldehyde transport, no gene assigned.
- succinate (s_1459) <=> succinate (s_1458) in the cytoplasm. succinate transport, no gene assigned.
- thymidine (s_1494) <=> thymidine (s_1493) in the cytoplasm. thymidine transport, no gene assigned.
- tryptophol (s_1529) <=> tryptophol (s_1530) in the cytoplasm. tryptophol transport, no gene assigned.
- 9H-xanthine (s_0358) <=> 9H-xanthine (s_0357) in the cytoplasm. xanthine transport, no gene assigned.
- xanthosine (s_1564) => xanthosine (s_1563) in the cytoplasm. xanthosine transport, no gene assigned.
- 14-demethyllanosterol (s_2766) <=> 14-demethyllanosterol (s_0122) in the cytoplasm. 14-demethyllanosterol transport, no gene assigned.
- ergosta-5,7,22,24(28)-tetraen-3beta-ol (s_2768) <=> ergosta-5,7,22,24(28)-tetraen-3beta-ol (s_0662) in the cytoplasm. ergosta-5,7,22,24(28)-tetraen-3beta-ol transport, no gene assigned.
- octanoate (s_1250) <=> octanoate (s_1248) in the cytoplasm. octanoate (n-C8:0) transport, no gene assigned.
- decanoate (s_0597) <=> decanoate (s_0595) in the cytoplasm. decanoate (n-C10:0) transport, no gene assigned.
- ATP + H2O + sterols <=> ADP + H+ + phosphate + sterols in the cytoplasm. Broad-range acid phosphatase DET1 (EC 3.1.3.-) (Decreased ergosterol transport protein 1), encoded by DET1 or YOL075C. added after new annotation (PR #142)
- glycerol 2-phosphate(2-) (s_4063) <=> glycerol 2-phosphate(2-) (s_4062) in the cytoplasm. glycerol 2-phosphate(2-) transport, no gene assigned.
- H+ (s_0796) + O-phospho-L-threonine (s_4065) <=> H+ (s_0794) + O-phospho-L-threonine (s_4064) in the cytoplasm. L-Threonine phosphate transport in via proton symport, no gene assigned.
- H+ (s_0796) + guanosine 2'-monophosphate (s_4067) <=> H+ (s_0794) + guanosine 2'-monophosphate (s_4066) in the cytoplasm. Guanosine transport via proton symport, no gene assigned. added after the Biolog update (PR #149); guanosine 2'-monophosphate_P Source
- H+ (s_0796) + 3'-GMP (s_4069) <=> H+ (s_0794) + 3'-GMP (s_4068) in the cytoplasm. Guanosine transport via proton symport(for 3'-GMP), no gene assigned. added after the Biolog update (PR #149); 3'-GMP_P Source
- H+ (s_0796) + 2-phosphoglycolate (s_4070) <=> H+ (s_0794) + 2-phosphoglycolate (s_4071) in the cytoplasm. 2-Phosphoglycolate transport in/out via proton symport, no gene assigned.
- cysteamine S-phosphate (s_4075) <=> cysteamine S-phosphate (s_4072) in the cytoplasm. cysteamine S-phosphate transport via proton symport, no gene assigned. added after the Biolog update (PR #149); cysteamine S-phosphate_P Source
- H+ (s_0796) + 2-aminobutanoate (s_4080) <=> H+ (s_0794) + 2-aminobutanoate (s_4079) in the cytoplasm. 2-aminobutyrate transport, no gene assigned. added after the Biolog update (PR #149); 2-aminobutanoate_N Source
- H+ (s_0796) + uridine 2'-phosphate (s_4082) <=> H+ (s_0794) + uridine 2'-phosphate (s_4081) in the cytoplasm. Uridine 2'-phosphate transport in via proton symport, no gene assigned.
- H+ (s_0796) + 3'-UMP (s_4084) <=> H+ (s_0794) + 3'-UMP (s_4083) in the cytoplasm. 3'-UMP transport in via proton symport, no gene assigned.
- H+ (s_0796) + N-phosphocreatine (s_4090) <=> H+ (s_0794) + N-phosphocreatine (s_4088) in the cytoplasm. N-phosphocreatine transport, no gene assigned. added after the Biolog update (PR #149); N-phosphocreatine_P Source
- H+ (s_0796) + creatinine (s_4091) <=> H+ (s_0794) + creatinine (s_4089) in the cytoplasm. creatinine transport, no gene assigned. added after the Biolog update (PR #149); N-phosphocreatine_P Source
- H+ (s_0796) + N(omega)-phospho-L-arginine (s_4093) <=> H+ (s_0794) + N(omega)-phospho-L-arginine (s_4092) in the cytoplasm. L-arginine phosphate transport in/out via proton symport, no gene assigned.
- H+ (s_0796) + triphosphate (s_4099) <=> H+ (s_0794) + triphosphate (s_4098) in the cytoplasm. Tripolyphosphate transport in via proton symport, no gene assigned.
- H+ (s_0796) + cytidine 2'-phosphate (s_4101) <=> H+ (s_0794) + cytidine 2'-phosphate (s_4100) in the cytoplasm. Cytidine- 2'- Monophosphate transport in via proton symport, no gene assigned.
- H+ (s_0796) + 2',3'-cyclic UMP (s_4103) <=> H+ (s_0794) + 2',3'-cyclic UMP (s_4102) in the cytoplasm. 2',3'-Cyclic UMP transport in via proton symport, no gene assigned.
- H+ (s_0796) + 3-sulfino-L-alanine (s_4105) <=> H+ (s_0794) + 3-sulfino-L-alanine (s_4104) in the cytoplasm. 3-Sulfino-L-alanine transport via proton antiport, no gene assigned.
- 3'-AMP (s_4107) <=> 3'-AMP (s_4106) in the cytoplasm. 3AMP transport via diffusion (extracellular to periplasm), no gene assigned.
- H+ (s_0796) + 6-O-alpha-D-glucopyranosyl-D-fructofuranose (s_4109) <=> H+ (s_0794) + 6-O-alpha-D-glucopyranosyl-D-fructofuranose (s_4108) in the cytoplasm. Palatinose transport in via proton symport, no gene assigned.
- H+ (s_0796) + N-acetyl-L-cysteine (s_4111) <=> H+ (s_0794) + N-acetyl-L-cysteine (s_4110) in the cytoplasm. Acetylcysteine transport via proton symport, no gene assigned.
- tetrathionate (s_4114) <=> tetrathionate (s_4112) in the cytoplasm. etrathionate transport via diffusion, no gene assigned.
- H+ (s_0796) + 5-dehydro-D-gluconate (s_4118) <=> H+ (s_0794) + 5-dehydro-D-gluconate (s_4117) in the cytoplasm. 5-Dehydro-D-gluconate transport via proton symport, no gene assigned.
- H+ (s_0796) + 2',3'-cyclic CMP (s_4127) <=> H+ (s_0794) + 2',3'-cyclic CMP (s_4126) in the cytoplasm. 2',3'-Cyclic CMP transport in via proton symport, no gene assigned.
- methanol (s_4123) => methanol (s_4124) in the cytoplasm. Methanol diffusion, no gene assigned.
- H+ (s_0796) + methyl alpha-D-glucopyranoside (s_4125) <=> H+ (s_0794) + methyl alpha-D-glucopyranoside (s_4122) in the cytoplasm. alpha-Methyl-D-glucoside transport via proton symport, no gene assigned.
- D-tagatose (s_4130) <=> D-tagatose (s_4128) in the cytoplasm. D-tagatose uptake via diffusion, encoded by HXT15 or HXT7 or HXT6 or HXT3 or HXT13 or HXT10 or HXT4 or HXT1 or HXT5 or HXT8 or HXT9 or HXT16 or HXT2 or HXT17 or HXT11. added after the Biolog update (PR #149); D-tagatose_C Source
- glycerol 1-phosphate (s_4049) <=> glycerol 1-phosphate (s_4048) in the cytoplasm. glycerol 1-phosphate transport, no gene assigned. added after the Biolog update (PR #149); glycerol 1-phosphate_P Source
- H+ (s_0796) + O-phosphonatooxy-D-serine(2-) (s_4078) <=> H+ (s_0794) + O-phosphonatooxy-D-serine(2-) (s_4077) in the cytoplasm. D-O-Phosphoserine transport in/out via proton symport, no gene assigned.
- H+ (s_0796) + L-cysteate (s_4139) <=> H+ (s_0794) + L-cysteate (s_4138) in the cytoplasm. L-Cysteate transport via proton symport, no gene assigned.
- H+ (s_0796) + 2-hydroxyethane-1-sulfonate (s_4116) <=> H+ (s_0794) + 2-hydroxyethane-1-sulfonate (s_4115) in the cytoplasm. 2-Hydroxyethanesulfonate transport via proton symport, no gene assigned.
- H+ (s_0796) + 3-oxalomalate(3-) (s_4137) <=> H+ (s_0794) + 3-oxalomalate(3-) (s_4136) in the cytoplasm. 3-Oxalomalate transport via proton symport, no gene assigned.
- H+ (s_0796) + N(alpha)-acetyl-L-methionine (s_4135) <=> H+ (s_0794) + N(alpha)-acetyl-L-methionine (s_4134) in the cytoplasm. N-Acetylmethionine transport via proton symport, no gene assigned.
- H+ (s_0796) + O(4)-phospho-L-tyrosine (s_4097) <=> H+ (s_0794) + O(4)-phospho-L-tyrosine (s_4096) in the cytoplasm. Phosphotyrosine transport via proton symport, no gene assigned.
- thymidine 3'-monophosphate (s_4045) <=> thymidine 3'-monophosphate (s_4044) in the cytoplasm. thymidine 3-monophosphate transport, no gene assigned. added after the Biolog update (PR #149); thymidine 3'-monophosphate_P Source
- thymidine 5'-monophosphate (s_4047) <=> thymidine 5'-monophosphate (s_4046) in the cytoplasm. thymidine 5-monophosphate transport, no gene assigned. added after the Biolog update (PR #149); thymidine 5'-monophosphate_P Source
- 2',3'-cyclic GMP (s_4095) <=> 2',3'-cyclic GMP (s_4094) in the cytoplasm. 23cGMP transport via diffusion (extracellular to periplasm), no gene assigned.
- H+ (s_0796) + 2-phospho-D-glyceric acid (s_4141) <=> 2-phospho-D-glyceric acid (s_0188) + H+ (s_0794) in the cytoplasm. D-Glycerate 2-phosphate transport in/out via proton symport, no gene assigned.
- H+ (s_0796) + 3-phosphonato-D-glycerate(3-) (s_4142) <=> 3-phosphonato-D-glycerate(3-) (s_0260) + H+ (s_0794) in the cytoplasm. 3-Phospho-D-glycerate transport in/out via proton symport, no gene assigned.
- D-glucose 1-phosphate (s_4145) <=> D-glucose 1-phosphate (s_0567) in the cytoplasm. D-glucose 1-phosphate transport via diffusion, no gene assigned.
- carbamoyl phosphate (s_4146) <=> carbamoyl phosphate (s_0455) in the cytoplasm. carbamoyl phosphate nuclear transport via diffusion, no gene assigned.
- H+ (s_0796) + 3-phospho-serine (s_4147) <=> 3-phospho-serine (s_0259) + H+ (s_0794) in the cytoplasm. O-Phospho-L-serine transport in via proton symport, no gene assigned.
- H+ (s_0796) + GMP (s_4148) <=> GMP (s_0782) + H+ (s_0794) in the cytoplasm. GMP transport via proton symport, no gene assigned.
- myo-inositol hexakisphosphate (s_4149) <=> myo-inositol hexakisphosphate (s_1158) in the cytoplasm. myo-inositol phosphate transport via diffusion (extracellular to periplasm), no gene assigned.
- D-glucose 6-phosphate (s_4150) <=> D-glucose 6-phosphate (s_0568) in the cytoplasm. D-glucose 6-phosphate transport, no gene assigned.
- UMP (s_4151) <=> UMP (s_1545) in the cytoplasm. UMP transport, no gene assigned.
- H+ (s_0796) + phosphoenolpyruvate (s_4152) <=> H+ (s_0794) + phosphoenolpyruvate (s_1360) in the cytoplasm. Phosphoenolpyruvate transport in via proton symport, no gene assigned.
- D-mannose 6-phosphate (s_4153) <=> D-mannose 6-phosphate (s_0574) in the cytoplasm. Mannose 6-phosphate transport via diffusion (extracellular to periplasm), no gene assigned.
- H+ (s_0796) + 6-phospho-D-gluconate (s_4155) <=> 6-phospho-D-gluconate (s_0340) + H+ (s_0794) in the cytoplasm. 6-Phospho-D-gluconate transport in/out via proton symport, no gene assigned.
- H+ (s_0796) + D-mannose 1-phosphate (s_4156) <=> D-mannose 1-phosphate (s_0573) + H+ (s_0794) in the cytoplasm. MAN1P transport in/out via proton symport, no gene assigned.
- 2 H+ (s_0796) + diphosphate (s_4157) <=> diphosphate (s_0633) + 2 H+ (s_0794) in the cytoplasm. Pyrophosphate transport in via proton symport, no gene assigned.
- choline phosphate (s_4158) <=> choline phosphate (s_0514) in the cytoplasm. Choline phosphate intracellular transport, no gene assigned. added after the Biolog update (PR #149); choline phosphate_P Source
- thiosulfate (s_4159) <=> thiosulfate (s_4113) in the cytoplasm. thiosulfate transport, no gene assigned.
- H+ (s_0796) + AMP (s_4160) <=> AMP (s_0423) + H+ (s_0794) in the cytoplasm. AMP transport in/out via proton symport, no gene assigned.
- 2',3'-cyclic AMP (s_4161) <=> 2',3'-cyclic AMP (s_0131) in the cytoplasm. 23cAMP transport via diffusion (extracellular to periplasm), no gene assigned.
- H+ (s_0796) + adenosine 2'-phosphate (s_4162) <=> adenosine 2'-phosphate (s_0389) + H+ (s_0794) in the cytoplasm. Adenosine- 2'-Monophosphate transport in via proton symport, no gene assigned.
- H+ (s_0796) + CMP (s_4163) <=> CMP (s_0526) + H+ (s_0794) in the cytoplasm. CMP transport in/out via proton symport, no gene assigned.
- D-Glucosamine (s_4164) <=> D-Glucosamine (s_3953) in the cytoplasm. D-glucosamine transport via diffusion (extracellular to periplasm), no gene assigned.
- glycerone (s_4167) <=> glycerone (s_0771) in the cytoplasm. Dihydroxyacetone transport via facilitated diffusion, no gene assigned.
- N-acetyl-L-glutamate (s_4172) <=> N-acetyl-L-glutamate (s_4173) in the cytoplasm. N-acetyl-L-glutamate transport, no gene assigned. added after the Biolog update (PR #149); N-acetyl-L-glutamate_N Source
- H+ (s_0796) + lipoamide (s_4174) <=> H+ (s_0794) + lipoamide (s_4175) in the cytoplasm. Lipoamide transport via proton symport, no gene assigned.
- L-Methionine S-oxide (s_4176) <=> L-Methionine S-oxide (s_3837) in the cytoplasm. L-methionine S-oxide transport via diffusion (extracellular), no gene assigned.
- H+ (s_0796) + cysteamine (s_4074) <=> H+ (s_0794) + cysteamine (s_4073) in the cytoplasm. Cysteamine transport via proton antiport, no gene assigned.
- H+ (s_0796) + Ca(2+) (s_4199) <=> H+ (s_0794) + Ca(2+) (s_3880) in the cytoplasm. Ca(2+) transport, encoded by SMF1. added for BiomassUpdate (PR #174)
- chloride (s_4200) <=> chloride (s_3778) in the cytoplasm. chloride transport, encoded by BOR1. added for BiomassUpdate (PR #174)
- H+ (s_0796) + Cu2(+) (s_4201) <=> H+ (s_0794) + Cu2(+) (s_4019) in the cytoplasm. Cu2(+) transport, encoded by SMF1. added for BiomassUpdate (PR #174)
- H+ (s_0796) + Mn(2+) (s_4202) <=> H+ (s_0794) + Mn(2+) (s_3801) in the cytoplasm. Mn(2+) transport, encoded by ALR1. added for BiomassUpdate (PR #174)
- H+ (s_0796) + Zn(2+) (s_4203) <=> H+ (s_0794) + Zn(2+) (s_3822) in the cytoplasm. Zn(2+) transport, encoded by ZRT1 or ZRT2. added for BiomassUpdate (PR #174)
- H+ (s_0796) + Mg(2+) (s_4204) <=> H+ (s_0794) + Mg(2+) (s_4013) in the cytoplasm. Mg(2+) transport, encoded by HIP1 or ALR1. added for BiomassUpdate (PR #174)
- ethyl hexanoate (s_4221) <=> ethyl hexanoate (s_4226) in the cytoplasm. ethyl hexanoate transport, no gene assigned. added for FA ester pathways (PR #190)
- ethyl octanoate (s_4222) <=> ethyl octanoate (s_4227) in the cytoplasm. ethyl octanoate transport, no gene assigned. added for FA ester pathways (PR #190)
- ethyl butanoate (s_4223) <=> ethyl butanoate (s_4228) in the cytoplasm. ethyl butanoate transport, no gene assigned. added for FA ester pathways (PR #190)
- hexyl acetate (s_4224) => hexyl acetate (s_4229) in the cytoplasm. hexyl acetate transport, no gene assigned. added for FA ester pathways (PR #190)
- ethyl decanoate (s_4225) => ethyl decanoate (s_4230) in the cytoplasm. ethyl decanoate transport, no gene assigned. added for FA ester pathways (PR #190)
- propanal (s_4232) <=> propanal (s_4236) in the cytoplasm. propanal transport, cytosol, no gene assigned. added for FA ester pathways (PR #190)
- propanol (s_4233) <=> propanol (s_4237) in the cytoplasm. 1-propyl alcohol transport, cytosol, no gene assigned. added for FA ester pathways (PR #190)
- methional (s_4238) <=> methional (s_4242) in the cytoplasm. methional transport, cytosol, no gene assigned. added for FA ester pathways (PR #190)
- methionol (s_4239) <=> methionol (s_4243) in the cytoplasm. methionol transport, cytosol, no gene assigned. added for FA ester pathways (PR #190)
- (4-hydroxyphenyl)acetaldehyde (s_4244) <=> (4-hydroxyphenyl)acetaldehyde (s_4248) in the cytoplasm. (4-hydroxyphenyl)acetaldehyde transport, cytosol, no gene assigned. added for FA ester pathways (PR #190)
- tyrosol (s_4245) <=> tyrosol (s_4249) in the cytoplasm. tyrosol transport, cytosol, no gene assigned. added for FA ester pathways (PR #190)
- tyrosyl acetate (s_4254) => tyrosyl acetate (s_4255) in the cytoplasm. tyrosyl acetate transport, no gene assigned. added for FA ester pathways (PR #190)
- methionyl acetate (s_4256) => methionyl acetate (s_4257) in the cytoplasm. methionyl acetate transport, no gene assigned. added for FA ester pathways (PR #190)
- propyl acetate (s_4258) => propyl acetate (s_4259) in the cytoplasm. propyl acetate transport, no gene assigned. added for FA ester pathways (PR #190)
- ethyl (2S)-lactate (s_4271) <=> ethyl (2S)-lactate (s_4270) in the cytoplasm. ethyl-(2S)-lactate transport, no gene assigned. Volatile esters and polyphosphate curation (PR #337)
- ethyl (2R)-lactate (s_4273) <=> ethyl (2R)-lactate (s_4272) in the cytoplasm. ethyl-(2R)-lactate transport, no gene assigned. Volatile esters and polyphosphate curation (PR #337)
- diethyl succinate (s_4274) <=> diethyl succinate (s_4275) in the cytoplasm. diethyl-succinate transport, no gene assigned. Volatile esters and polyphosphate curation (PR #337)
- monoethyl succinate (s_4276) <=> monoethyl succinate (s_4277) in the cytoplasm. monoethyl-succinate transport, no gene assigned. Volatile esters and polyphosphate curation (PR #337)
- ethyl benzoate (s_4278) <=> ethyl benzoate (s_4279) in the cytoplasm. ethyl-benzoate transport, no gene assigned. Volatile esters and polyphosphate curation (PR #337)
- ethyl pyruvate (s_4280) <=> ethyl pyruvate (s_4281) in the cytoplasm. ethyl-pyruvate transport, no gene assigned. Volatile esters and polyphosphate curation (PR #337)
- benzyl acetate (s_4288) <=> benzyl acetate (s_4289) in the cytoplasm. benzyl-acetate transport, no gene assigned. Volatile esters and polyphosphate curation (PR #337)
- ethyl isobutyrate (s_4286) <=> ethyl isobutyrate (s_4287) in the cytoplasm. ethyl-isobutyrate transport, no gene assigned. Volatile esters and polyphosphate curation (PR #337)
- ethyl 2-methylbutyrate (s_4283) <=> ethyl 2-methylbutyrate (s_4284) in the cytoplasm. ethyl-2-methylbutyrate transport, no gene assigned. Volatile esters and polyphosphate curation (PR #337)
- choline (s_0513) + H+ (s_0796) => choline (s_0512) + H+ (s_0794) in the cytoplasm. choline transport, encoded by HNM1.
- choline (s_0512) <=> choline (s_0513) in the cytoplasm. Protein PNS1 (pH nine-sensitive protein 1), encoded by PNS1. added after new annotation (PR #142)

Subsystem: Transport [c, e]